Propanoate metabolism in Lacticaseibacillus paracasei subsp. tolerans Lpl14
Subsystem of Lactobacillus paracasei subsp. tolerans Lpl14 (Tjmoutinho/Lactobacillus), a genome-scale metabolic model of Lacticaseibacillus paracasei subsp. tolerans Lpl14. It holds 8 reactions and 11 genes.
The model file names no subsystems; reactions are grouped by the subsystem or pathway that their identifiers have in BiGG, VMH, KEGG or MetaCyc, so a group may be only a fragment of its pathway.

1. (S)-2-Methyl-3-oxopropanoyl-CoA:pyruvate carboxyltransferase, EC 2.1.3.1
   Pyruvate + D-methylmalonyl-CoA ⇌ Oxaloacetate + Propionyl-CoA  (cytosol)
   Genes: 1256229_._3_._peg_._1752

2. Malonyl-CoA:pyruvate carboxytransferase, EC 2.1.3.1
   Pyruvate + Malonyl-CoA ⇌ Acetyl-CoA + Oxaloacetate  (cytosol)
   Genes: 1256229_._3_._peg_._1752

3. propanoyl-CoA:formate C-propanoyltransferase, EC 2.3.1.-, 2.3.1.54
   CoA + 2-Oxobutyrate ⇌ Formate + Propionyl-CoA  (cytosol)
   Genes: 1256229_._3_._peg_._2206

4. propanoyl-CoA:phosphate propanoyltransferase, EC 2.3.1.-, 2.3.1.222, 2.3.1.8
   Phosphate + Propionyl-CoA ⇌ CoA + Propionyl phosphate  (cytosol)
   Genes: 1256229_._3_._peg_._898

5. ATP:propanoate phosphotransferase, EC 2.7.2.1, 2.7.2.15
   ATP + Propionate ⇌ ADP + Propionyl phosphate  (cytosol)
   Genes: 1256229_._3_._peg_._155 or 1256229_._3_._peg_._805

6. 3-oxopropanoate:NADP+ oxidoreductase (CoA-malonylating), EC 1.2.1.-, 1.2.1.18, 1.2.1.75
   NADP + CoA + 3-Oxopropanoate ⇌ NADPH + H+ + Malonyl-CoA  (cytosol)
   Genes: 1256229_._3_._peg_._214

7. (S)-Methylmalonyl-CoA hydrolase, EC 3.1.2.17
   H2O + D-methylmalonyl-CoA ⇌ CoA + H+ + Methylmalonate  (cytosol)
   Genes: 1256229_._3_._peg_._1190

8. 2-Hydroxybutyrate:NAD+ oxidoreductase, EC 1.1.1.27
   NAD + 2-Hydroxybutyrate ⇌ NADH + H+ + 2-Oxobutyrate  (cytosol)
   Genes: 1256229_._3_._peg_._1605 or 1256229_._3_._peg_._2678 or 1256229_._3_._peg_._271 or 1256229_._3_._peg_._327

Genes: 1256229_._3_._peg_._1752, 1256229_._3_._peg_._2206, 1256229_._3_._peg_._214, 1256229_._3_._peg_._898, 1256229_._3_._peg_._155, 1256229_._3_._peg_._805, 1256229_._3_._peg_._1190, 1256229_._3_._peg_._1605, 1256229_._3_._peg_._2678, 1256229_._3_._peg_._271, 1256229_._3_._peg_._327